Cofactor biosynthesis: Folate biosynthesis in an organism or community that the file does not name
Subsystem of iMK_draft06 (jdtibochab/sensitivityAnalysis), a genome-scale metabolic model of an organism or community that the file does not name. It holds 24 reactions and 42 genes.
The model file names no subsystems; reactions are grouped by the subsystem or pathway that their identifiers have in BiGG, VMH, KEGG or MetaCyc, so a group may be only a fragment of its pathway.

reaction | equation | compartment | EC | gene rule | PMID
DHFOR: Dihydrofolate:NAD+ oxidoreductase | Folate + H+ + NADH → 7,8-Dihydrofolate + NAD+ | cytosol | 1.5.1.3 | CylT001087-RA or CylT004041-RA or CylT013379-RA | -
DHFR2i: Dihydrofolate reductase (NAD+) | 7,8-Dihydrofolate + H+ + NADH → 5,6,7,8-Tetrahydrofolate + NAD+ | cytosol | 1.5.1.3 | CylT001087-RA or CylT004041-RA or CylT013379-RA | -
FTHFLi: Formate-tetrahydrofolate ligase | 5,6,7,8-Tetrahydrofolate + ATP C10H12N5O13P3 + Formate → 10-Formyltetrahydrofolate + ADP C10H12N5O10P2 + Phosphate | cytosol | 6.3.4.3 | CylT004018-RA or CylT007387-RA or CylT007447-RA or CylT008919-RA or CylT011670-RA | -
FTHFD: Formyltetrahydrofolate deformylase | 10-Formyltetrahydrofolate + H2O → 5,6,7,8-Tetrahydrofolate + Formate + H+ | cytosol | 3.5.1.10 | CylT008931-RA or CylT013236-RA | -
MTHFC: Methenyltetrahydrofolate cyclohydrolase | 10-Formyltetrahydrofolate + H+ ⇌ 5,10-Methenyltetrahydrofolate + H2O | cytosol | 3.5.4.9 | CylT002406-RA or CylT004116-RA or CylT004726-RA or CylT007388-RA or CylT007448-RA or CylT011671-RA or CylT013737-RA or CylT015835-RA | -
DHFR: Dihydrofolate reductase | 7,8-Dihydrofolate + H+ + NADPH → 5,6,7,8-Tetrahydrofolate + NADP+ | cytosol | 1.5.1.3 | CylT001087-RA or CylT004041-RA or CylT004253-RA or CylT007509-RA or CylT008941-RA or CylT010854-RA or CylT013379-RA | -
THFOR1: 5,6,7,8-Tetrahydrofolate:NAD+ oxidoreductase | Folate + 2 H+ + 2 NADH → 5,6,7,8-Tetrahydrofolate + 2 NAD+ | cytosol | 1.5.1.3 | CylT001087-RA or CylT004041-RA or CylT013379-RA | -
THFOR2: 5,6,7,8-Tetrahydrofolate:NADP+ oxidoreductase | Folate + 2 H+ + 2 NADPH → 5,6,7,8-Tetrahydrofolate + 2 NADP+ | cytosol | 1.5.1.3 | CylT001087-RA or CylT004041-RA or CylT013379-RA | -
FOLR2_1: Folate reductase | Folate + H+ + NADPH → 7,8-Dihydrofolate + NADP+ | cytosol | 1.5.1.3 | CylT001087-RA or CylT004041-RA or CylT013379-RA | -
MTHFR2_1: 5,10-methylenetetrahydrofolate reductase (NADH) | 5,10-Methylenetetrahydrofolate + H+ + NADH → 5-Methyltetrahydrofolate + NAD+ | cytosol | 1.5.1.20 | CylT014541-RA | -
MTHF3ES_c: 5-methyltetrahydropteroyltri-l-glutamate synthase | 5-Methyltetrahydrofolate + 2 ATP C10H12N5O13P3 + 2 L-Glutamate → 5 Methyltetrahydropteroyltri L glutamate C25H36N8O12 + 2 ADP C10H12N5O10P2 + 2 H+ + 2 Phosphate | cytosol | - | CylT005593-RA | -
MTHFR3_1: 5, 10 methylenetetrahydrofolate reductase NADPH | 5,10-Methylenetetrahydrofolate + H+ + NADPH → 5-Methyltetrahydrofolate + NADP+ | cytosol | 1.5.1.20 | CylT014541-RA | -
MTHFD: Methylenetetrahydrofolate dehydrogenase (NADP) | 5,10-Methylenetetrahydrofolate + NADP+ → 5,10-Methenyltetrahydrofolate + NADPH | cytosol | 1.5.1.5 | CylT002406-RA or CylT004116-RA or CylT004726-RA or CylT007388-RA or CylT007448-RA or CylT011671-RA or CylT013737-RA or CylT015835-RA | -
THBPOX_m: 5,6,7,8-tetrahydrobiopterin:NADP+ oxidoreductase | 6,7-Dihydrobiopterin + H+ + NADPH ⇌ NADP+ + Tetrahydrobiopterin | mitochondria | - | CylT012089-RA | -
HPPK2: 6-hydroxymethyl-dihydropterin pyrophosphokinase | 6-hydroxymethyl dihydropterin + ATP C10H12N5O13P3 → 6-hydroxymethyl-dihydropterin pyrophosphate + AMP C10H12N5O7P + H+ | cytosol | 2.7.6.3 | CylT004253-RA or CylT007509-RA or CylT008941-RA or CylT010854-RA | -
DHPS2: Dihydropteroate synthase | 4-Aminobenzoate + 6-hydroxymethyl-dihydropterin pyrophosphate → Dihydropteroate + Diphosphate | cytosol | 2.5.1.15 | CylT004253-RA or CylT007509-RA or CylT008941-RA or CylT010854-RA | -
DHFS: Dihydrofolate synthase | ATP C10H12N5O13P3 + Dihydropteroate + L-Glutamate → 7,8-Dihydrofolate + ADP C10H12N5O10P2 + H+ + Phosphate | cytosol | 6.3.2.12, 6.3.2.17 | CylT005593-RA | -
FTHFCL: 5 formethyltetrahydrofolate cyclo ligase | 5-Formyltetrahydrofolate + ATP C10H12N5O13P3 → 5,10-Methenyltetrahydrofolate + ADP C10H12N5O10P2 + Phosphate | cytosol | 6.3.3.2 | CylT020872-RA or CylT029979-RA | -
MTHFD2i: Methylenetetrahydrofolate dehydrogenase  NAD | 5,10-Methylenetetrahydrofolate + NAD+ → 5,10-Methenyltetrahydrofolate + NADH | cytosol | 1.5.1.15 | CylT018147-RA or CylT026070-RA | -
ADCS: 4-amino-4-deoxychorismate synthase | Chorismate + L-Glutamine → 4-amino-4-deoxychorismate + L-Glutamate | cytosol | 2.6.1.85 | CylT012734-RA or CylT023808-RA | -
ADCL: 4-aminobenzoate synthase | 4-amino-4-deoxychorismate → 4-Aminobenzoate + H+ + Pyruvate | cytosol | 4.1.3.38 | CylT001152-RA or CylT011508-RA | -
GTPCI: GTP cyclohydrolase I | GTP C10H12N5O14P3 + H2O → Formate + H+ + 2-Amino-4-hydroxy-6-(erythro-1,2,3-trihydroxypropyl)dihydropteridine triphosphate | cytosol | 3.5.4.16 | CylT004338-RA or CylT006018-RA or CylT013139-RA | -
PTHPS: 6-pyruvoyltetrahydropterin synthase | 2-Amino-4-hydroxy-6-(erythro-1,2,3-trihydroxypropyl)dihydropteridine triphosphate ⇌ Inorganic triphosphate + 6-Pyruvoyl-5,6,7,8-tetrahydropterin | cytosol | 4.2.3.12 | CylT016576-RA | -
THFATm: Tetrahydrofolate aminomethyltransferase  mitochondrial | H2O + 5,10-Methenyltetrahydrofolate → H+ + 5-Formyltetrahydrofolate | mitochondria | 2.1.2.10 | CylT004614-RA or CylT006192-RA or CylT007530-RA or CylT010957-RA or CylT013787-RA | -

Genes: CylT008931-RA, CylT013236-RA, CylT004018-RA, CylT007387-RA, CylT007447-RA, CylT008919-RA, CylT011670-RA, CylT001087-RA, CylT004041-RA, CylT013379-RA, CylT004253-RA, CylT007509-RA, CylT008941-RA, CylT010854-RA, CylT014541-RA, CylT002406-RA, CylT004116-RA, CylT004726-RA, CylT007388-RA, CylT007448-RA, CylT011671-RA, CylT013737-RA, CylT015835-RA, CylT005593-RA, CylT012089-RA, CylT001152-RA, CylT011508-RA, CylT020872-RA, CylT029979-RA, CylT018147-RA, CylT026070-RA, CylT012734-RA, CylT023808-RA, CylT004338-RA, CylT006018-RA, CylT013139-RA, CylT016576-RA, CylT004614-RA, CylT006192-RA, CylT007530-RA, CylT010957-RA, CylT013787-RA